A KEGG organism pathway
Organism: Desulfurococcus amylolyticus DSM 16532 (Prokaryotes > Archaea > Thermoproteota > Desulfurococcus)
The steps and any description are KEGG's general ones. This genome's genes are matched to them by orthology.

## Genes
- Desfe_R0029: 16S ribosomal RNA [K01977]
- Desfe_R0028: 23S ribosomal RNA [K01980]
- Desfe_R0042: 5S ribosomal RNA [K01985]
- Desfe_1430: ribosomal protein S3Ae [K02984]
- Desfe_1274: Ribosomal protein S4E, central domain protein [K02987]
- Desfe_1444: Ribosomal protein S6e [K02991]
- Desfe_1047: ribosomal protein S8e [K02995]
- Desfe_1352: Ribosomal protein S17e [K02962]
- Desfe_1229: Ribosomal protein S19e [K02966]
- Desfe_1438: Ribosomal protein S24e [K02974]
- Desfe_1080: 30S ribosomal protein S25e [K02975]
- Desfe_1399: Ribosomal protein S26E [K02976]
- Desfe_0900: Ribosomal protein S27E [K02978]
- Desfe_1437: Ribosomal protein S27a [K02977]
- Desfe_1447: Ribosomal protein S28e [K02979]
- Desfe_0990: Ribosomal protein S30 [K02983]
- Desfe_1453: ribosomal protein S2 [K02967]
- Desfe_1280: ribosomal protein S3 [K02982]
- Desfe_1460: ribosomal protein S4 [K02986]
- Desfe_1266: ribosomal protein S5 [K02988]
- Desfe_1464: ribosomal protein S7 [K02992]
- Desfe_1271: ribosomal protein S8 [K02994]
- Desfe_1455: ribosomal protein S9P [K02996]
- Desfe_1462: ribosomal protein S10 [K02946]
- Desfe_1459: ribosomal protein S11P [K02948]
- Desfe_1465: ribosomal protein S23 (S12) [K02950]
- Desfe_1461: ribosomal protein S13P [K02952]
- Desfe_1272: ribosomal protein S14 [K02954]
- Desfe_1433: Ribosomal S13S15 domain protein [K02956]
- Desfe_1277: ribosomal protein S17P [K02961]
- Desfe_1282: ribosomal protein S19 [K02965]
- Desfe_1287: 50S ribosomal protein L4P [K02930]
- Desfe_1448: ribosomal protein L7Ae/L30e/S12e/Gadd45 [K02936]
- Desfe_0035: Ribosomal protein L10e/L16 [K02866]
- Desfe_1259: LSU ribosomal protein L14E [K02875]
- Desfe_1426: LSU ribosomal protein L15E [K02877]
- Desfe_1457: 50S ribosomal protein L18e [K02883]
- Desfe_1224: 50S ribosomal protein LX [K02944]
- Desfe_1268: Ribosomal protein L19e [K02885]
- Desfe_0032: Ribosomal protein L21e [K02889]
- Desfe_1325: hypothetical protein [K02896]
- Desfe_1446: Ribosomal protein L24E [K02896]
- Desfe_1467: ribosomal protein L7Ae/L30e/S12e/Gadd45 [K02908]
- Desfe_1226: Ribosomal protein L31e [K02910]
- Desfe_1269: Ribosomal protein L32e [K02912]
- Desfe_1261: Ribosomal protein L34e [K02915]
- Desfe_1392: Ribosomal protein L37e [K02922]
- Desfe_1417: Ribosomal L37ae protein [K02921]
- Desfe_1227: Ribosomal protein L39e [K02924]
- Desfe_0940: Ribosomal protein L40e [K02927]
- Desfe_0899: Ribosomal protein L44E [K02929]
- Desfe_1218: ribosomal protein L1 [K02863]
- Desfe_1285: ribosomal protein L2 [K02886]
- Desfe_1288: ribosomal protein L3 [K02906]
- Desfe_1273: 50S ribosomal protein L5P [K02931]
- Desfe_1270: ribosomal protein L6P [K02933]
- Desfe_1217: LSU ribosomal protein L10P [K02864]
- Desfe_1219: LSU ribosomal protein L11P [K02867]
- Desfe_1216: LSU ribosomal protein L12AE [K02869]
- Desfe_1456: LSU ribosomal protein L13P [K02871]
- Desfe_1276: LSU ribosomal protein L14P [K02874]
- Desfe_1264: LSU ribosomal protein L15P [K02876]
- Desfe_1267: ribosomal protein L18P/L5E [K02881]
- Desfe_1281: ribosomal protein L22 [K02890]
- Desfe_1286: ribosomal protein L23 [K02892]
- Desfe_1275: ribosomal protein L24 [K02895]
- Desfe_1279: ribosomal protein L29 [K02904]
- Desfe_1265: ribosomal protein L30P [K02907]

Name of this pathway: Ribosome - Desulfurococcus amylolyticus DSM 16532
KEGG pathway dfd03010
Class: Genetic Information Processing > Translation
